Tryptophan metabolism in Lactobacillus crispatus
Subsystem of Lactobacillus crispatus EM-LC1 (Tjmoutinho/Lactobacillus), a genome-scale metabolic model of Lactobacillus crispatus. It holds 5 reactions and 2 genes.
The model file names no subsystems; reactions are grouped by the subsystem or pathway that their identifiers have in BiGG, VMH, KEGG or MetaCyc, so a group may be only a fragment of its pathway.

- CO2 + 5-Hydroxykynurenamine <-> H+ + 5-Hydroxykynurenine in the cytosol. 5-Hydroxykynurenamine decarboxy-lyase (EC 4.1.1.28), encoded by 1328863_._3_._peg_._147.
- L-Tryptophan + H+ -> CO2 + Tryptamine in the cytosol. L-Tryptophan decarboxy-lyase (EC 4.1.1.105, 4.1.1.28), encoded by 1328863_._3_._peg_._147.
- H2O + NADP + 5-(2'-Formylethyl)-4,6-dihydroxypicolinate <-> NADPH + 2 H+ + 5-(2'-Carboxyethyl)-4,6-dihydroxypicolinate in the cytosol. rxn03366 (EC 1.2.1.-), encoded by 1328863_._3_._peg_._1033.
- H2O + NAD + 5-(2'-Formylethyl)-4,6-dihydroxypicolinate <-> NADH + 2 H+ + 5-(2'-Carboxyethyl)-4,6-dihydroxypicolinate in the cytosol. rxn03365 (EC 1.2.1.-), encoded by 1328863_._3_._peg_._1033.
- H+ + 5-Hydroxy-L-tryptophan <-> CO2 + Serotonin in the cytosol. 5-Hydroxy-L-tryptophan decarboxy-lyase (EC 4.1.1.28), encoded by 1328863_._3_._peg_._147.

Genes: 1328863_._3_._peg_._147, 1328863_._3_._peg_._1033